Cardiolipin Biosynthesis CL(20:5(5Z,8Z,11Z,14Z,17Z)/20:5(5Z,8Z,11Z,14Z,17Z)/20:4(5Z,8Z,11Z,14Z)/20:4(5Z,8Z,11Z,14Z)) (SMP0252199)

Organism: Homo sapiens
Category: Metabolite Pathway / Metabolic

Reactions among these elements
1. Dihydroxyacetone phosphate + NADH => Glycerol 3-phosphate + NAD; enzyme: Glycerol-3-phosphate dehydrogenase [NAD(+)], cytoplasmic (GPD1)
2. CDP-DG(20:5(5Z,8Z,11Z,14Z,17Z)/20:5(5Z,8Z,11Z,14Z,17Z)) + Glycerol 3-phosphate => PGP(20:5(5Z,8Z,11Z,14Z,17Z)/20:5(5Z,8Z,11Z,14Z,17Z)) + Cytidine monophosphate; enzyme: CDP-diacylglycerol--glycerol-3-phosphate 3-phosphatidyltransferase, mitochondrial
3. Eicosapentaenoyl-CoA + Glycerol 3-phosphate => Coenzyme A + LysoPA(20:5(5Z,8Z,11Z,14Z,17Z)/0:0); enzyme: Glycerol-3-phosphate acyltransferase (GPAM)
4. LysoPA(20:5(5Z,8Z,11Z,14Z,17Z)/0:0) + Eicosapentaenoyl-CoA => Coenzyme A + PA(20:5(5Z,8Z,11Z,14Z,17Z)/20:5(5Z,8Z,11Z,14Z,17Z)); enzyme: 1-Acyl-sn-glycerol-3-phosphate acyltransferase epsilon

Proteins
Glycerol-3-phosphate dehydrogenase [NAD(+)], cytoplasmic (GPD1, P21695); 1-Acyl-sn-glycerol-3-phosphate acyltransferase epsilon (AGPAT5, Q9NUQ2); Phosphatidate cytidylyltransferase 2 (CDS2, O95674); CDP-diacylglycerol--glycerol-3-phosphate 3-phosphatidyltransferase, mitochondrial (PGS1, Q32NB8); Phosphatidylglycerophosphatase and protein-tyrosine phosphatase 1 (PTPMT1, Q8WUK0); Cardiolipin synthase (CRLS1, Q9UJA2); Glycerol-3-phosphate acyltransferase

Genes in the diagram
GPAM

Metabolites
CDP-DG(20:4(5Z,8Z,11Z,14Z)/20:4(5Z,8Z,11Z,14Z)); CDP-DG(20:5(5Z,8Z,11Z,14Z,17Z)/20:5(5Z,8Z,11Z,14Z,17Z)); Coenzyme A; Cytidine monophosphate; Cytidine triphosphate; Dihydroxyacetone phosphate; Eicosapentaenoyl-CoA; Glycerol 3-phosphate; Hydrogen Ion; LysoPA(20:5(5Z,8Z,11Z,14Z,17Z)/0:0); NAD; NADH; PA(20:5(5Z,8Z,11Z,14Z,17Z)/20:5(5Z,8Z,11Z,14Z,17Z)); PG(16:0/16:0); PGP(20:5(5Z,8Z,11Z,14Z,17Z)/20:5(5Z,8Z,11Z,14Z,17Z)); Phosphate; Pyrophosphate; Water

Summary
Cardiolipin (CL) is an important component of the inner mitochondrial membrane where it constitutes about 20% of the total lipid composition. It is essential for the optimal function of numerous enzymes that are involved in mitochondrial energy metabolism (Wikipedia). Cardiolipin biosynthesis occurs mainly in the mitochondria, but there also exists an alternative synthesis route for CDP-diacylglycerol that takes place in the endoplasmic reticulum. This second route may supplement this pathway. All membrane-localized enzymes are coloured dark green in the image. First, dihydroxyacetone phosphate (or glycerone phosphate) from glycolysis is used by the cytosolic enzyme glycerol-3-phosphate dehydrogenase [NAD(+)] to synthesize sn-glycerol 3-phosphate. Second, the mitochondrial outer membrane enzyme glycerol-3-phosphate acyltransferase esterifies an acyl-group to the sn-1 position of sn-glycerol 3-phosphate to form 1-acyl-sn-glycerol 3-phosphate (lysophosphatidic acid or LPA). Third, the enzyme 1-acyl-sn-glycerol-3-phosphate acyltransferase converts LPA into phosphatidic acid (PA or 1,2-diacyl-sn-glycerol 3-phosphate) by esterifying an acyl-group to the sn-2 position of the glycerol backbone. PA is then transferred to the inner mitochondrial membrane to continue cardiolipin synthesis. Fourth, magnesium-dependent phosphatidate cytidylyltransferase catalyzes the conversion of PA into CDP-diacylglycerol. Fifth, CDP-diacylglycerol--glycerol-3-phosphate 3-phosphatidyltransferase synthesizes phosphatidylglycerophosphate (PGP). Sixth, phosphatidylglycerophosphatase and protein-tyrosine phosphatase dephosphorylates PGP to form phosphatidylglycerol (PG). Last, cardiolipin synthase catalyzes the synthesis of cardiolipin by transferring a phosphatidyl group from a second CDP-diacylglycerol to PG. It requires a divalent metal cation cofactor.

References
PMID 16678169, PMID 21173190, PMID 22409430, PMID 18238778, PMID 16460752, PMID 24549054, PMID 7772607, PMID 14702039, PMID 17974005